One subsystem of AGORA2 Klebsiella pneumoniae subsp pneumoniae LZ, a genome-scale metabolic model of Klebsiella pneumoniae subsp pneumoniae LZ, version 2.01: 40 reactions and 43 genes.
Reactions are grouped by the subsystem they have in other AGORA2 strains.

1. R07384
   CMP + 2 H+ + Plasmenylethanolamine ⇌ 1-Alkenyl-2-acylglycerol + CDP-ethanolamine(1-)  (cytoplasm)
   Genes: Y1W_RS0103480 or WP_002888562.1

2. Ethanolamine ammonia-lyase, EC 4.3.1.7
   Ethanolamine → Acetaldehyde + Ammonium  (cytoplasm)
   Genes: Y1W_RS0124440 or Y1W_RS0119635 or Y1W_RS0124435 or Y1W_RS0119630 or WP_004150804.1 or Y1W_RS0105985

3. Ethanolamine phosphorylase, EC 4.99.1.-
   Ethanolamine + phosphate → (2-Aminoethyl)phosphonate + Hydrogen peroxide  (cytoplasm)
   Genes: Y1W_RS0125525 or Y1W_RS0125205 or Y1W_RS0101480

4. glucosamine-1-phosphate N-acetyltransferase, EC 2.3.1.157
   Acetyl-CoA + D-Glucosamine 1-phosphate → N-Acetyl-D-glucosamine 1-phosphate + CoA + H+  (cytoplasm)
   Genes: Y1W_RS0102195 and Y1W_RS0102195

5. glutamine synthetase (uaaAgld), EC 6.3.1.2
   ATP + Ammonium + Undecaprenyl-diphospho-N-acetylmuramoyl-(N-acetylglucosamine)-L-alanyl-D-glutamyl-L-lysyl-D-alanyl-D-alanine → ADP + H+ + phosphate + Undecaprenyl-diphospho-N-acetylmuramoyl-(N-acetylglucosamine)-L-alanyl-D-glutaminyl-L-lysyl-D-alanyl-D-alanine  (cytoplasm)
   Genes: Y1W_RS0120805

6. Hexadecanoyl(palmitoyl)-glycerol-3-phosphate O-acyltransferase
   Glycerol 3-phosphate + fa6coa,Iso-C16:0 CoA Isohexadecanoyl-CoA ⇌ 1-hexadecanoyl-sn-glycerol 3-phosphate + CoA  (cytoplasm)
   Genes: WP_004144530.1 or Y1W_RS0104700 or (Y1W_RS0109900 and Y1W_RS0122980)

7. phosphoglucosamine mutase, EC 5.4.2.10
   D-Glucosamine 1-phosphate ⇌ D-Glucosamine 6-phosphate  (cytoplasm)
   Genes: WP_002918370.1 or Y1W_RS0123555

8. Stearoyl-glycerol-3-phosphate O-acyltransferase
   Glycerol 3-phosphate + Stearoyl-CoA (n-C18:0CoA) → 1-octadecanoyl-sn-glycerol 3-phosphate + CoA  (cytoplasm)
   Genes: Y1W_RS0104700 or WP_004144530.1 or (Y1W_RS0109900 and Y1W_RS0122980)

9. Tetradecanoyl-CoA(myristoyl)-glycerol-3-phosphate O-acyltransferase
   Glycerol 3-phosphate + Tetradecanoyl-CoA (n-C14:0CoA) ⇌ 1-tetradecanoyl-sn-glycerol 3-phosphate + CoA  (cytoplasm)
   Genes: WP_004144530.1 or Y1W_RS0104700 or (Y1W_RS0109900 and Y1W_RS0122980)

10. dTDP-4-amino-4,6-dideoxy-D-glucose transaminase, EC 2.6.1.59
   dTDP-4-dehydro-6-deoxy-alpha-D-glucose(2-) + L-glutamate → 2-Oxoglutarate + dTDP-4-amino-4,6-dideoxy-D-galactose  (cytoplasm)
   Genes: Y1W_RS0115830

11. dTDP-4-amino-4,6-dideoxy-D-glucose acetyltransferase, EC 2.3.1.210
   Acetyl-CoA + dTDP-4-amino-4,6-dideoxy-D-galactose → CoA + dTDP-4-acetamido-4,6-dideoxy-D-galactose + H+  (cytoplasm)
   Genes: Y1W_RS0115825

12. DTDP-4-Dehydrorhamnose 3, 5-Epimerase, EC 5.1.3.13
   dTDP-4-dehydro-6-deoxy-alpha-D-glucose(2-) → dTDP-4-dehydro-6-deoxy-L-mannose(2-)  (cytoplasm)
   Genes: WP_016947187.1 or Y1W_RS0118455

13. myristoyl-lipoteichoic acid synthesis (n=24), linked, N-acetylglucosamine substituted, EC 2.7.8.-
   Myristoyllipoteichoic acid (n=24), linked, unsubstituted + 24 UDP-N-acetyl-alpha-D-glucosamine(2-) ⇌ 24 H+ + Myristoyllipoteichoic acid (n=24), linked, N-acetyl-D-glucosamine + 24 UDP  (cytoplasm)
   Genes: Y1W_RS0115795 or Y1W_RS0106280

14. palmitoyl-lipoteichoic acid synthesis (n=24), linked, N-acetylglucosamine substituted, EC 2.7.8.-
   Palmitoyllipoteichoic acid (n=24), linked, unsubstituted + 24 UDP-N-acetyl-alpha-D-glucosamine(2-) ⇌ 24 H+ + Palmitoyllipoteichoic acid (n=24), linked, N-acetyl-D-glucosamine + 24 UDP  (cytoplasm)
   Genes: Y1W_RS0106280 or Y1W_RS0115795

15. stearoyl-lipoteichoic acid synthesis (n=24), linked, N-acetylglucosamine substituted, EC 2.7.8.-
   Stearoyllipoteichoic acid (n=24), linked, unsubstituted + 24 UDP-N-acetyl-alpha-D-glucosamine(2-) ⇌ 24 H+ + Stearoyllipoteichoic acid (n=24), linked, N-acetyl-D-glucosamine + 24 UDP  (cytoplasm)
   Genes: Y1W_RS0106280 or Y1W_RS0115795

16. anteisopentadecanoyl-lipoteichoic acid synthesis (n=24), linked, N-acetylglucosamine substituted, EC 2.7.8.-
   Anteisopentadecanoyllipoteichoic acid (n=24), linked, unsubstituted + 24 UDP-N-acetyl-alpha-D-glucosamine(2-) ⇌ Anteisopentadecanoyllipoteichoic acid (n=24), linked, N-acetyl-D-glucosamine + 24 H+ + 24 UDP  (cytoplasm)
   Genes: Y1W_RS0115795 or Y1W_RS0106280

17. anteisoheptadecanoyl-lipoteichoic acid synthesis (n=24), linked, N-acetylglucosamine substituted, EC 2.7.8.-
   Anteisoheptadecanoyllipoteichoic acid (n=24), linked, unsubstituted + 24 UDP-N-acetyl-alpha-D-glucosamine(2-) ⇌ Anteisoheptadecanoyllipoteichoic acid (n=24), linked, N-acetyl-D-glucosamine + 24 H+ + 24 UDP  (cytoplasm)
   Genes: Y1W_RS0115795 or Y1W_RS0106280

18. isotetradecanoyl-lipoteichoic acid synthesis (n=24), linked, N-acetylglucosamine substituted, EC 2.7.8.-
   Isotetradecanoyllipoteichoic acid (n=24), linked, unsubstituted + 24 UDP-N-acetyl-alpha-D-glucosamine(2-) ⇌ 24 H+ + Isotetradecanoyllipoteichoic acid (n=24), linked, N-acetyl-D-glucosamine + 24 UDP  (cytoplasm)
   Genes: Y1W_RS0106280 or Y1W_RS0115795

19. isopentadecanoyl-lipoteichoic acid synthesis (n=24), linked, N-acetylglucosamine substituted, EC 2.7.8.-
   Isopentadecanoyllipoteichoic acid (n=24), linked, unsubstituted + 24 UDP-N-acetyl-alpha-D-glucosamine(2-) ⇌ 24 H+ + Isopentadecanoyllipoteichoic acid (n=24), linked, N-acetyl-D-glucosamine + 24 UDP  (cytoplasm)
   Genes: Y1W_RS0115795 or Y1W_RS0106280

20. isohexadecanoyl-lipoteichoic acid synthesis (n=24), linked, N-acetylglucosamine substituted, EC 2.7.8.-
   Isohexadecanoyllipoteichoic acid (n=24), linked, unsubstituted + 24 UDP-N-acetyl-alpha-D-glucosamine(2-) ⇌ 24 H+ + Isohexadecanoyllipoteichoic acid (n=24), linked, N-acetyl-D-glucosamine + 24 UDP  (cytoplasm)
   Genes: Y1W_RS0115795 or Y1W_RS0106280

21. isoheptadecanoyl-lipoteichoic acid synthesis (n=24), linked, N-acetylglucosamine substituted, EC 2.7.8.-
   Isoheptadecanoyllipoteichoic acid (n=24), linked, unsubstituted + 24 UDP-N-acetyl-alpha-D-glucosamine(2-) ⇌ 24 H+ + Isoheptadecanoyllipoteichoic acid (n=24), linked, N-acetyl-D-glucosamine + 24 UDP  (cytoplasm)
   Genes: Y1W_RS0106280 or Y1W_RS0115795

22. Teichoic acid D-alanine substituted export
   Peptidoglycan polymer (n-1 subunits) + Prenol-45n teichoic acid-alanine substituted ⇌ glycerol teichoic acid (n=45), linked, D-ala substituted + Undecaprenyl phosphate  (cytoplasm)
   Genes: Y1W_RS0126635 and unknown gene

23. UDP-N-acetylglucosamine:undecaprenylphosphate N-acetylglucosamine -1-phosphate transferase, EC 2.7.8.33
   UDP-N-acetyl-alpha-D-glucosamine(2-) + Undecaprenyl phosphate → UMP + Undecaprenyl diphospho N-acetyl-glucosamine  (cytoplasm)
   Genes: Y1W_RS0106280 or Y1W_RS0115795

24. phospho-N-acetylmuramoyl-pentapeptide-transferase (gamma-glutamate), EC 2.7.8.13
   UDP-N-acetylmuramoyl-L-alanyl-gamma-D-glutamyl-L-lysyl-D-alanyl-D-alanine + Undecaprenyl phosphate → Undecaprenyl-diphospho-N-acetylmuramoyl-L-alanyl-gamma-D-glutamyl-L-lysyl-D-alanyl-D-alanine + UMP  (cytoplasm)
   Genes: Y1W_RS0103480 or WP_002888562.1

25. UDP-N-acetylglucosamine-N-acetylmuramyl-(pentapeptide)pyrophosphoryl-undecaprenol N-acetylglucosamine transferase, EC 2.4.1.227
   Undecaprenyl-diphospho-N-acetylmuramoyl-L-alanyl-gamma-D-glutamyl-L-lysyl-D-alanyl-D-alanine + UDP-N-acetyl-alpha-D-glucosamine(2-) → H+ + Undecaprenyl-diphospho-N-acetylmuramoyl-(N-acetylglucosamine)-L-alanyl-gamma-D-glutamyl-L-lysyl-D-alanyl-D-alanine + UDP  (cytoplasm)
   Genes: Y1W_RS0103465 or WP_002888566.1

26. glutamine synthetase (uaaGgla), EC 6.3.1.2
   ATP + Ammonium + Undecaprenyl-diphospho-N-acetylmuramoyl-(N-acetylglucosamine)-L-alanyl-gamma-D-glutamyl-L-lysyl-D-alanyl-D-alanine → ADP + H+ + phosphate + Undecaprenyl-diphospho-N-acetylmuramoyl-(N-acetylglucosamine)-L-alanyl-D-isoglutaminyl-L-lysyl-D-alanyl-D-alanine  (cytoplasm)
   Genes: Y1W_RS0120805

27. phospho-N-acetylmuramoyl-pentapeptide-transferase (meso-2,6-diaminopimelate), EC 2.7.8.13
   Undecaprenyl phosphate + UDP-N-acetylmuramoyl-L-alanyl-D-glutamyl-meso-2,6-diaminopimeloyl-D-alanyl-D-alanine → Undecaprenyl-diphospho-N-acetylmuramoyl-L-alanyl-D-glutamyl-meso-2,6-diaminopimeloyl-D-alanyl-D-alanine + UMP  (cytoplasm)
   Genes: WP_002888562.1 or Y1W_RS0103480

28. UDP-N-acetylglucosamine-N-acetylmuramyl-(pentapeptide)pyrophosphoryl-undecaprenol N-acetylglucosamine transferase, EC 2.4.1.227
   UDP-N-acetyl-alpha-D-glucosamine(2-) + Undecaprenyl-diphospho-N-acetylmuramoyl-L-alanyl-D-glutamyl-meso-2,6-diaminopimeloyl-D-alanyl-D-alanine → H+ + Undecaprenyl-diphospho-N-acetylmuramoyl-(N-acetylglucosamine)-L-ala-D-glu-meso-2,6-diaminopimeloyl-D-ala-D-ala + UDP  (cytoplasm)
   Genes: WP_002888566.1 or Y1W_RS0103465

29. glutamine synthetase (uaagmda), EC 6.3.1.2
   ATP + Ammonium + Undecaprenyl-diphospho-N-acetylmuramoyl-(N-acetylglucosamine)-L-ala-D-glu-meso-2,6-diaminopimeloyl-D-ala-D-ala → ADP + H+ + phosphate + Undecaprenyl-diphospho-N-acetylmuramoyl-(N-acetylglucosamine)-L-alanyl-D-glutaminyl-meso-2,6-diaminopimeloyl-D-alanyl-D-alanine  (cytoplasm)
   Genes: Y1W_RS0120805

30. Peptidoglycan subunit synthesis
   Peptidoglycan polymer (n-1 subunits) + H+ + Undecaprenyl-diphospho-N-acetylmuramoyl-(N-acetylglucosamine)-L-ala-D-glu-meso-2,6-diaminopimeloyl-D-ala-D-ala → Peptidoglycan polymer (n subunits) + CO2 + Undecaprenyl diphosphate  (cytoplasm)
   Genes: Y1W_RS0103105 or Y1W_RS0101420

31. undecaprenyl-diphosphatase, EC 3.6.1.27
   H2O + Undecaprenyl diphosphate → H+ + phosphate + Undecaprenyl phosphate  (cytoplasm)
   Genes: WP_004141974.1 or Y1W_RS0122970 or WP_004144532.1

32. Teichoic acid glucose substituted export
   Peptidoglycan polymer (n-1 subunits) + Prenol-45n teichoic acid-glucose substituted ⇌ glycerol teichoic acid (n=45), linked, glucose substituted + Undecaprenyl phosphate  (cytoplasm)
   Genes: Y1W_RS0126635 and unknown gene

33. Teichoic acid unsubstituted export
   Peptidoglycan polymer (n-1 subunits) + Prenol-45n teichoic acid ⇌ glycerol teichoic acid (n=45), linked, unsubstituted + Undecaprenyl phosphate  (cytoplasm)
   Genes: unknown gene and Y1W_RS0126635

34. UDP-N-acetylenolpyruvoylglucosamine reductase, EC 1.1.1.158
   H+ + NADPH + UDP-N-acetyl-3-O-(1-carboxyvinyl)-D-glucosamine → NADP+ + UDP-N-acetylmuramate  (cytoplasm)
   Genes: Y1W_RS0126660 or WP_004177874.1

35. UDP-N-acetylmuramoyl-L-alanine synthetase, EC 6.3.2.8
   L-alanine + ATP + UDP-N-acetylmuramate → ADP + H+ + phosphate + UDP-N-acetylmuramoyl-L-alanine  (cytoplasm)
   Genes: Y1W_RS0103460 or WP_002903703.1 or WP_002895648.1

36. UDP-N-acetylmuramoyl-L-alanyl-D-glutamate synthetase, EC 6.3.2.9
   ATP + D-Glutamate + UDP-N-acetylmuramoyl-L-alanine → ADP + H+ + phosphate + UDP-N-acetylmuramoyl-L-alanyl-D-glutamate  (cytoplasm)
   Genes: Y1W_RS0103475

37. UDP-N-acetylmuramoyl-L-alanyl-D-glutamate:L-lysine ligase
   ATP + L-lysine + UDP-N-acetylmuramoyl-L-alanyl-D-glutamate ⇌ ADP + H+ + phosphate + UDP-N-acetylmuramoyl-L-alanyl-alpha-D-glutamyl-L-lysine  (cytoplasm)
   Genes: WP_014906942.1 or Y1W_RS0121815

38. UDP-N-acetylmuramoyl-L-alanyl-D-glutamyl-meso-2,6-diaminopimelate synthetase, EC 6.3.2.13
   meso-2,6-Diaminoheptanedioate + ATP + UDP-N-acetylmuramoyl-L-alanyl-D-glutamate → ADP + H+ + phosphate + UDP-N-acetylmuramoyl-L-alanyl-D-gamma-glutamyl-meso-2,6-diaminopimelate  (cytoplasm)
   Genes: Y1W_RS0103490

39. UDP-N-acetylmuramoyl-L-alanyl-D-glutamyl-meso-2,6-diaminopimeloyl-D-alanyl-D-alanine synthetase, EC 6.3.2.15
   D-Alanyl-D-alanine + ATP + UDP-N-acetylmuramoyl-L-alanyl-D-gamma-glutamyl-meso-2,6-diaminopimelate → ADP + H+ + phosphate + UDP-N-acetylmuramoyl-L-alanyl-D-glutamyl-meso-2,6-diaminopimeloyl-D-alanyl-D-alanine  (cytoplasm)

40. Undecaprenyl diphosphate synthase, EC 2.5.1.31
   Farnesyl diphosphate + 8 Isopentenyl diphosphate → 8 Diphosphate + Undecaprenyl diphosphate  (cytoplasm)
   Genes: Y1W_RS0102990

Subsystem: Cell wall biosynthesis